Mycobacterium_tuberculosis_H37Rv_SEED_model (yw595/SEED): Lysine biosynthesis
Organism: Mycobacterium tuberculosis H37Rv
7 reactions and 6 genes.
The model file names no subsystems; reactions are grouped by the subsystem or pathway that their identifiers have in BiGG, VMH, KEGG or MetaCyc, so a group may be only a fragment of its pathway.

1. N-Succinyl-LL-2,6-diaminoheptanedioate amidohydrolase, EC 3.5.1.18
   H2O + N-Succinyl-L-2,6-diaminopimelate <-> Succinate + LL-2,6-Diaminopimelate  (cytosol)
   Genes: peg.1204

2. LL-2,6-Diaminoheptanedioate 2-epimerase, EC 5.1.1.7
   LL-2,6-Diaminopimelate <-> meso-2,6-Diaminopimelate  (cytosol)
   Genes: peg.2728

3. meso-2,6-Diaminoheptanedioate carboxy-lyase, EC 4.1.1.20
   H+ + meso-2,6-Diaminopimelate -> CO2 + L-Lysine  (cytosol)
   Genes: peg.1295

4. N-Succinyl-L-2,6-diaminoheptanedioate:2-ocoglytarate, EC 2.6.1.17
   2-Oxoglutarate + N-Succinyl-L-2,6-diaminopimelate <-> L-Glutamate + N-Succinyl-L-2-amino-6-oxopimelate  (cytosol)
   Genes: peg.1180

5. Succinyl-CoA:2,3,4,5-tetrahydropyridine-2,6-dicarboxylate, EC 2.3.1.117
   H2O + Succinyl-CoA + tetrahydrodipicolinate <-> CoA + N-Succinyl-L-2-amino-6-oxopimelate  (cytosol)
   Genes: peg.1203

6. rxn03012, EC 3.5.99.-
   L-2-Amino-6-oxopimelate -> H2O + H+ + tetrahydrodipicolinate  (cytosol)
   Genes: none (spontaneous)

7. 2,3,4,5-Tetrahydrodipicolinate:NADP+ oxidoreductase, EC 1.3.1.26
   NADP + tetrahydrodipicolinate <-> NADPH + H+ + Dihydrodipicolinate  (cytosol)
   Genes: peg.2775

Genes: peg.1204, peg.1203, peg.2775, peg.1295, peg.1180, peg.2728